Cardiolipin Biosynthesis CL(16:1(11Z)/18:0/18:0/18:1(9Z)) (PW012734)

Organism: Saccharomyces cerevisiae S288C
Source: YMDB

Reactions of these enzymes among the pathway's metabolites:
1. PA(16:1(11Z)/18:0) + Hydrogen Ion + Cytidine triphosphate => Pyrophosphate + CDP-DG(16:1(11Z)/18:0); enzyme: Phosphatidate cytidylyltransferase (CDS1), Phosphatidate cytidylyltransferase, mitochondrial (TAM41)
2. CDP-DG(16:1(11Z)/18:0) + Glycerol 3-phosphate => PGP(16:1(11Z)/18:0) + Hydrogen Ion + Cytidine monophosphate; enzyme: CDP-diacylglycerol--glycerol-3-phosphate 3-phosphatidyltransferase (PGS1)
3. PGP(16:1(11Z)/18:0) + Water => Phosphate + PG(16:1(11Z)/18:0); enzyme: Phosphatidylglycerophosphatase GEP4, mitochondrial (GEP4)
4. PG(16:1(11Z)/18:0) + CDP-DG(18:0/18:1(9Z)) => Cytidine monophosphate + Hydrogen Ion + CL(16:1(11Z)/18:0/18:0/18:1(9Z)); enzyme: Cardiolipin synthase (CRD1)
5. CL(16:1(11Z)/18:0/18:0/18:1(9Z)) => 1-MLCL(0:0/16:0/16:0/16:0); enzyme: Cld1p (N1P9W4)
6. 2-MLCL(16:0/16:0/16:0/0:0) => CL(16:1(11Z)/18:0/18:0/18:1(9Z)); enzyme: Taz1p (N1NWI7)

Proteins:
Probable 1-acyl-sn-glycerol-3-phosphate acyltransferase (SLC1, YDL052C, P33333); Glycerol-3-phosphate O-acyltransferase 1 (GPT1, YBL011W, P32784); Glycerol-3-phosphate O-acyltransferase 2 (GPT2, YKR067W, P36148); Lysophospholipid acyltransferase (ALE1, YOR175C, Q08548); CDP-diacylglycerol--glycerol-3-phosphate 3-phosphatidyltransferase (PGS1, YCL004W, P25578); Phosphatidate cytidylyltransferase (CDS1, YBR029C, P38221); Cardiolipin synthase (CRD1, YDL142C, Q07560); Lipase 5 (TGL5, YOR081C, Q12043); Lipase 4 (TGL4, YKR089C, P36165); Phosphatidylglycerophosphatase GEP4, mitochondrial (GEP4, YHR100C, P38812); Taz1p (N1NWI7); Cld1p (N1P9W4); Mitochondrial distribution and morphology protein 35 (MDM35, YKL053C-A, O60200); Mitochondrial distribution and morphology protein 10 (MDM10, YAL010C, P18409); Maintenance of mitochondrial morphology protein 1 (MMM1, YLL006W, P41800); Mitochondrial distribution and morphology protein 34 (MDM34, YGL219C, P53083); Phosphatidate cytidylyltransferase, mitochondrial (TAM41, YGR046W, P53230); Protein UPS1, mitochondrial (UPS1, YLR193C, Q05776); Lysophosphatidic acid:oleoyl-CoA acyltransferase 1 (LOA1, YPR139C, Q06508); Mitochondrial distribution and morphology protein 12 (MDM12, YOL009C, Q92328)

Metabolites:
Coenzyme A; Glycerol 3-phosphate; Pyrophosphate; LPA(16:0/0:0); Cytidine triphosphate; Palmityl-CoA; Dihydroxyacetone phosphate; Cytidine monophosphate; NADPH; NADP; hexadec-2-enoyl-CoA; palmitoyl-CoA; hydron; water; phosphate; PA(16:0/16:1(9Z)); CL(16:1(11Z)/18:0/18:0/18:1(9Z)); 1-MLCL(0:0/16:0/16:0/16:0); 2-MLCL(16:0/16:0/16:0/0:0); CDP-DG(16:1(11Z)/18:0); CDP-DG(18:0/18:1(9Z)); PA(16:1(11Z)/18:0); PGP(16:1(11Z)/18:0); PG(16:1(11Z)/18:0); Glycerone phosphate